indole-3-acetate biosynthesis V (bacteria and fungi) in an organism or community that the file does not name
Subsystem of Leptolyngbya_sp.O-77 (paromita98/RECONSTRUCTION-OF-GENOME-SCALE-METABOLIC-MODEL), a genome-scale metabolic model of an organism or community that the file does not name. It holds 8 reactions and 1 gene.

1. gamma-Amino-gamma-cyanobutanoate aminohydrolase (rxn01377_c0), EC 3.5.5.1
   2 H2O + H+ + 4-Amino-4-cyanobutanoic acid → NH3 + L-Glutamate  (cytosol)
   Genes: NZ_AP017367_1_3410912_3411808

2. 3-Indoleacetonitrile aminohydrolase (rxn02219_c0), EC 3.5.5.1
   2 H2O + 3-Indoleacetonitrile → NH3 + Indoleacetate  (cytosol)
   Genes: NZ_AP017367_1_3410912_3411808

3. alpha-Aminopropiononitrile aminohydrolase (rxn02525_c0), EC 3.5.5.1
   2 H2O + H+ + alpha-Aminopropiononitrile ⇌ NH3 + Alanine  (cytosol)
   Genes: NZ_AP017367_1_3410912_3411808

4. Nitrile aminohydrolase (rxn03870_c0), EC 3.5.5.1
   2 H2O + Cyanobenzene → NH3 + Benzoate  (cytosol)
   Genes: NZ_AP017367_1_3410912_3411808

5. phenylacetonitrile aminohydrolase (rxn07645_c0), EC 3.5.5.1
   2 H2O + H+ + Benzyl cyanide → NH3 + PACT  (cytosol)
   Genes: NZ_AP017367_1_3410912_3411808

6. alpha-Aminopropiononitrile aminohydrolase (rxn09519_c0), EC 3.5.5.1
   2 H2O + H+ + alpha-Aminopropiononitrile ⇌ NH3 + L-Alanine  (cytosol)
   Genes: NZ_AP017367_1_3410912_3411808

7. gamma-Amino-gamma-cyanobutanoate aminohydrolase (rxn15274_c0), EC 3.5.5.1
   2 H2O + H+ + 4-Amino-4-cyanobutanoic acid ⇌ NH3 + D-Glutamate  (cytosol)
   Genes: NZ_AP017367_1_3410912_3411808

8. alpha-Aminopropiononitrile aminohydrolase (rxn15410_c0), EC 3.5.5.1
   2 H2O + H+ + alpha-Aminopropiononitrile ⇌ NH3 + D-Alanine  (cytosol)
   Genes: NZ_AP017367_1_3410912_3411808